EMBL GEMs Lactobacillus acidophilus NCFM: Cell Envelope Biosynthesis
Organism: Lactobacillus acidophilus NCFM
26 reactions and 17 genes.
The model file names no subsystems; reactions are grouped by the subsystem or pathway that their identifiers have in BiGG, VMH, KEGG or MetaCyc, so a group may be only a fragment of its pathway.

1. Acyl-[acyl-carrier-protein] synthetase  (n-C18:0) (AACPS6), EC 6.2.1.20
   Acyl carrier protein + ATP + Octadecanoate (n-C18:0) -> AMP + Octadecanoyl-ACP (n-C18:0ACP) + Diphosphate  (cytosol)

2. D-alanine-D-alanine ligase (reversible) (ALAALAr), EC 6.3.2.4
   2 D-Alanine + ATP <-> ADP + D-Alanyl-D-alanine + H+ + Phosphate  (cytosol)
   Genes: YP_193069.1

3. UDP-N-acetylmuramoyl-L-alanyl-D-glutamyl-meso-2,6-diaminopimeloyl-D-alanyl-D-alanine synthetase (UGMDDS), EC 6.3.2.10
   D-Alanyl-D-alanine + ATP + UDP-N-acetylmuramoyl-L-alanyl-D-gamma-glutamyl-meso-2,6-diaminopimelate -> ADP + H+ + Phosphate + UDP-N-acetylmuramoyl-L-alanyl-D-glutamyl-meso-2,6-diaminopimeloyl-D-alanyl-D-alanine  (cytosol)
   Genes: YP_193190.1

4. Phospho-N-acetylmuramoyl-pentapeptide-transferase (meso-2,6-diaminopimelate) (PAPPT3), EC 2.7.8.13
   Undecaprenyl phosphate + UDP-N-acetylmuramoyl-L-alanyl-D-glutamyl-meso-2,6-diaminopimeloyl-D-alanyl-D-alanine -> Undecaprenyl-diphospho-N-acetylmuramoyl-L-alanyl-D-glutamyl-meso-2,6-diaminopimeloyl-D-alanyl-D-alanine + UMP  (cytosol)
   Genes: YP_193701.1

5. UDP-N-acetylglucosamine-N-acetylmuramyl-(pentapeptide)pyrophosphoryl-undecaprenol N-acetylglucosamine transferase (UAGPT3), EC 2.4.1.227
   UDP-N-acetyl-D-glucosamine + Undecaprenyl-diphospho-N-acetylmuramoyl-L-alanyl-D-glutamyl-meso-2,6-diaminopimeloyl-D-alanyl-D-alanine -> H+ + Undecaprenyl-diphospho-N-acetylmuramoyl-(N-acetylglucosamine)-L-ala-D-glu-meso-2,6-diaminopimeloyl-D-ala-D-ala + UDP  (cytosol)
   Genes: YP_193703.1

6. Fatty-acid-CoA thioesterase (tetradecanoate) (FACOAE140), EC 3.1.2.2
   H2O + Tetradecanoyl-CoA (n-C14:0CoA) -> Coenzyme A + H+ + Tetradecanoate (n-C14:0)  (cytosol)

7. Fatty-acid-CoA ligase (tetradecenoate transport via vectoral Co-A coupling) (FACOAL141t2pp)
   ATP [cytosol] + Coenzyme A [cytosol] + H+ [periplasm] + Tetradecenoate (n-C14:1) [periplasm] -> AMP [cytosol] + H+ [cytosol] + Diphosphate [cytosol] + Tetradecenoyl-CoA (n-C14:1CoA) [cytosol]

8. Fatty-acid-CoA thioesterase (tetradecenoate) (FACOAE141)
   H2O + Tetradecenoyl-CoA (n-C14:1CoA) -> Coenzyme A + H+ + Tetradecenoate (n-C14:1)  (cytosol)

9. Fatty-acid-CoA ligase (octadecenoate transport via vectoral Co-A coupling) (FACOAL181t2pp)
   ATP [cytosol] + Coenzyme A [cytosol] + H+ [periplasm] + Octadecenoate (n-C18:1) [periplasm] -> AMP [cytosol] + H+ [cytosol] + Octadecenoyl-CoA (n-C18:1CoA) [cytosol] + Diphosphate [cytosol]

10. Glucosamine-1-phosphate N-acetyltransferase (G1PACT), EC 2.3.1.157
   Acetyl-CoA + D-Glucosamine 1-phosphate -> N-Acetyl-D-glucosamine 1-phosphate + Coenzyme A + H+  (cytosol)
   Genes: YP_193145.1

11. UDP-N-acetylglucosamine diphosphorylase (UAGDP), EC 2.7.7.23
   N-Acetyl-D-glucosamine 1-phosphate + H+ + UTP -> Diphosphate + UDP-N-acetyl-D-glucosamine  (cytosol)
   Genes: YP_193145.1

12. UDP-N-acetylglucosamine 1-carboxyvinyltransferase (UAGCVT), EC 2.5.1.7
   Phosphoenolpyruvate + UDP-N-acetyl-D-glucosamine -> Phosphate + UDP-N-acetyl-3-O-(1-carboxyvinyl)-D-glucosamine  (cytosol)
   Genes: YP_193160.1

13. UDP-N-acetylenolpyruvoylglucosamine reductase (UAPGR), EC 1.3.1.98
   H+ + Nicotinamide adenine dinucleotide phosphate - reduced + UDP-N-acetyl-3-O-(1-carboxyvinyl)-D-glucosamine -> Nicotinamide adenine dinucleotide phosphate + UDP-N-acetylmuramate  (cytosol)
   Genes: YP_193613.1

14. UDP-N-acetylmuramoyl-L-alanine synthetase (UAMAS), EC 6.3.2.8
   L-Alanine + ATP + UDP-N-acetylmuramate -> ADP + H+ + Phosphate + UDP-N-acetylmuramoyl-L-alanine  (cytosol)
   Genes: YP_194427.1

15. UDP-N-acetylmuramoyl-L-alanyl-D-glutamate synthetase (UAMAGS), EC 6.3.2.9
   ATP + D-Glutamate + UDP-N-acetylmuramoyl-L-alanine -> ADP + H+ + Phosphate + UDP-N-acetylmuramoyl-L-alanyl-D-glutamate  (cytosol)
   Genes: YP_193702.1

16. UDP-N-acetylmuramoyl-L-alanyl-D-glutamyl-meso-2,6-diaminopimelate synthetase (UAAGDS), EC 6.3.2.13
   Meso-2,6-Diaminoheptanedioate + ATP + UDP-N-acetylmuramoyl-L-alanyl-D-glutamate -> ADP + H+ + Phosphate + UDP-N-acetylmuramoyl-L-alanyl-D-gamma-glutamyl-meso-2,6-diaminopimelate  (cytosol)
   Genes: YP_193663.1 or YP_194651.1

17. UTP-glucose-1-phosphate uridylyltransferase (irreversible) (GALUi), EC 2.7.7.9
   D-Glucose 1-phosphate + H+ + UTP -> Diphosphate + UDPglucose  (cytosol)
   Genes: YP_193535.1 or YP_194562.1

18. Glutamine-fructose-6-phosphate transaminase (GF6PTA), EC 2.6.1.16
   D-Fructose 6-phosphate + L-Glutamine -> D-Glucosamine 6-phosphate + L-Glutamate  (cytosol)
   Genes: YP_193380.1

19. Phosphoglucosamine mutase (PGAMT), EC 5.4.2.10
   D-Glucosamine 1-phosphate <-> D-Glucosamine 6-phosphate  (cytosol)
   Genes: YP_193620.1

20. Glutamate racemase (GLUR), EC 5.1.1.3
   D-Glutamate <-> L-Glutamate  (cytosol)
   Genes: YP_193347.1

21. Murein polymerizing transglycosylase (MPTGex)
   2 Undecaprenyl-diphospho-N-acetylmuramoyl-(N-acetylglucosamine)-L-ala-D-glu-meso-2,6-diaminopimeloyl-D-ala-D-ala -> 2 H+ + Two linked disacharide pentapeptide murein units (uncrosslinked, middle of chain) + 2 Undecaprenyl diphosphate  (extracellular space)
   Genes: YP_194440.1

22. Murein crosslinking transpeptidase 1A:(A2pm->D-ala) (periplasm) (MCTP1Aex)
   Two linked disacharide pentapeptide murein units (uncrosslinked, middle of chain) -> D-Alanine + Two disacharide linked murein units, pentapeptide crosslinked tetrapeptide (A2pm->D-ala) (middle of chain)  (extracellular space)
   Genes: YP_194440.1

23. Murein crosslinking transpeptidase 1B:(A2pm->A2pm) (periplasm) (MCTP1Bex)
   Two linked disacharide pentapeptide murein units (uncrosslinked, middle of chain) -> D-Alanyl-D-alanine + Two disacharide linked murein units, pentapeptide corsslinked tripeptide (A2pm->A2pm) (middle of chain)  (extracellular space)
   Genes: YP_194440.1

24. Murein polymerizing transglycosylase 2 (three linked units) (MPTG2ex)
   Two linked disacharide pentapeptide murein units (uncrosslinked, middle of chain) + Undecaprenyl-diphospho-N-acetylmuramoyl-(N-acetylglucosamine)-L-ala-D-glu-meso-2,6-diaminopimeloyl-D-ala-D-ala -> H+ + Three linked disacharide pentapeptide murein units (uncrosslinked, middle of chain) + Undecaprenyl diphosphate  (extracellular space)
   Genes: YP_194440.1

25. Murein crosslinking transpeptidase 1A:(A2pm->D-ala) (periplasm) (MCTP2Aex)
   Three linked disacharide pentapeptide murein units (uncrosslinked, middle of chain) -> 2 D-Alanine + Three disacharide linked murein units (pentapeptide crosslinked tetrapeptide (A2pm->D-ala) tetrapeptide corsslinked tetrapeptide (A2pm->D-ala)) (middle of chain)  (extracellular space)
   Genes: YP_194440.1

26. Undecaprenyl-diphosphatase (UDCPDP)
   H2O + Undecaprenyl diphosphate -> H+ + Phosphate + Undecaprenyl phosphate  (cytosol)

Genes: YP_193069.1, YP_193145.1, YP_193535.1, YP_194562.1, YP_193380.1, YP_193347.1, YP_194440.1, YP_193701.1, YP_193620.1, YP_193663.1, YP_194651.1, YP_193160.1, YP_193703.1, YP_193702.1, YP_194427.1, YP_193613.1, YP_193190.1